One subsystem of model (Naufal-Alif28/KPN_GENRE), a genome-scale metabolic model of Klebsiella pneumoniae subsp. pneumoniae MGH 78578: 11 reactions and 20 genes.
The model file names no subsystems; reactions are grouped by the subsystem or pathway that their identifiers have in BiGG, VMH, KEGG or MetaCyc, so a group may be only a fragment of its pathway.

1. Hexokinase (D-glucose:ATP), EC 2.7.1.1, 2.7.1.2
   ATP C10H12N5O13P3 + D-Glucose -> ADP C10H12N5O10P2 + D-Glucose 6-phosphate + H+  (cytosol)
   Genes: glk
   Rhea 17827, 17828; KEGG R00299; MetaNetX MNXR100612 Closed in the default model.

2. Glucose-6-phosphate isomerase, EC 5.3.1.9
   D-Glucose 6-phosphate <-> D-Fructose 6-phosphate  (cytosol)
   Genes: pgi
   MetaNetX MNXR102535

3. Phosphofructokinase, EC 2.7.1.11
   ATP C10H12N5O13P3 + D-Fructose 6-phosphate -> ADP C10H12N5O10P2 + D-Fructose 1,6-bisphosphate + H+  (cytosol)
   Genes: pfkA or pfkB
   Rhea 16111, 16109; MetaNetX MNXR102507

4. Fructose-bisphosphate aldolase, EC 4.1.2.13
   D-Fructose 1,6-bisphosphate -> Dihydroxyacetone phosphate + Glyceraldehyde 3-phosphate  (cytosol)
   Genes: fbaA or fbaB
   Rhea 14729, 14732; KEGG R01068; MetaNetX MNXR99459

5. Triose-phosphate isomerase, EC 5.3.1.1
   Dihydroxyacetone phosphate -> Glyceraldehyde 3-phosphate  (cytosol)
   Genes: tpiA or KPN_01120
   Rhea 18587, 18588; KEGG R01015; MetaNetX MNXR104918

6. Glyceraldehyde-3-phosphate dehydrogenase, EC 1.2.1.12, 1.2.1.59
   Glyceraldehyde 3-phosphate + Nicotinamide adenine dinucleotide + Phosphate -> 3-Phospho-D-glyceroyl phosphate + H+ + Nicotinamide adenine dinucleotide - reduced  (cytosol)
   Genes: gapA
   Rhea 10303, 10300; KEGG R01061; MetaNetX MNXR100040

7. Phosphoglycerate kinase, EC 2.7.2.3
   3-Phospho-D-glyceroyl phosphate + ADP C10H12N5O10P2 -> 3-Phospho-D-glycerate + ATP C10H12N5O13P3  (cytosol)
   Genes: pgk
   Rhea 14801, 14804; KEGG R01512; MetaNetX MNXR102538

8. Phosphoglycerate mutase, EC 5.4.2.1, 5.4.2.11, 5.4.2.12
   3-Phospho-D-glycerate -> D-Glycerate 2-phosphate  (cytosol)
   Genes: gpmA or gpmB or yibO
   Rhea 15902, 15903; KEGG R01518; MetaNetX MNXR102547

9. Enolase, EC 4.2.1.11
   D-Glycerate 2-phosphate -> H2O + Phosphoenolpyruvate  (cytosol)
   Genes: eno
   Rhea 10166, 10165; KEGG R00658; MetaNetX MNXR97932

10. Pyruvate kinase, EC 2.7.1.40
   ADP C10H12N5O10P2 + H+ + Phosphoenolpyruvate -> ATP C10H12N5O13P3 + Pyruvate  (cytosol)
   Genes: pykA or fabF or pykF
   Rhea 18160, 18159; KEGG R00200; MetaNetX MNXR103371

11. Pyruvate dehydrogenase, EC 1.8.1.4, 1.2.1.51, 1.2.4.1, 2.3.1.12
   Coenzyme A + Nicotinamide adenine dinucleotide + Pyruvate -> Acetyl-CoA + CO2 + Nicotinamide adenine dinucleotide - reduced  (cytosol)
   Genes: lpdA and aceE and aceF
   Rhea 28043, 28045; KEGG R00209; MetaNetX MNXR102425

Genes: eno, fbaA, fbaB, gapA, glk, lpdA, aceE, aceF, pfkA, pfkB, pgi, pgk, gpmA, gpmB, yibO, pykA, fabF, pykF, tpiA, KPN_01120

Subsystem: Glycolysis / Gluconeogenesis